guanosine nucleotides degradation III in an organism or community that the file does not name
Subsystem of bin_023 (David-Lee86/min-com-choc), a genome-scale metabolic model of an organism or community that the file does not name. It holds 4 reactions and 2 genes.

- GMP + H2O → guanosine + phosphate in the cytosol. Guanosine 5'-monophosphate phosphohydrolase, encoded by bin_023_contig57_61202_61495_-.
- guanosine + phosphate ⇌ guanine + α-D-ribose-1-phosphate in the cytosol. guanosine:orthophosphate ribosyltransferase, encoded by bin_023_contig83_28025_28309_-.
- H+ + H2O + guanine → ammonium + xanthine in the cytosol. Guanine aminohydrolase, no gene assigned.
- xanthine + NAD+ + H2O ⇌ urate + NADH + H+ in the cytosol. xanthine:NAD+ oxidoreductase, no gene assigned.

Genes: bin_023_contig57_61202_61495_-, bin_023_contig83_28025_28309_-